A KEGG organism pathway
Organism: Rhizobium sp. Kim5 (Prokaryotes > Bacteria > Alphaproteobacteria > Rhizobium)
Projected from a reference pathway through KEGG orthologs, so not all of it need apply to this organism.

Reaction sequence 1
1. Pyruvate => (S)-2-Acetolactate. (S)-2-Acetolactate + CO2 <=> 2 Pyruvate (R00226, EC 2.2.1.6). Catalysed by acetolactate synthase I/II/III large subunit: ilvI (Kim5_CH02994), Kim5_CH03094, Kim5_PC00263, Kim5_PD00250; acetolactate synthase I/III small subunit: ilvH (Kim5_CH02993).
2. (S)-2-Acetolactate <=> 3-Hydroxy-3-methyl-2-oxobutanoic acid (R05071, EC 1.1.1.86). Catalysed by ketol-acid reductoisomerase: ilvC (Kim5_CH02952).
3. 3-Hydroxy-3-methyl-2-oxobutanoic acid => (R)-2,3-Dihydroxy-3-methylbutanoate. (R)-2,3-Dihydroxy-3-methylbutanoate + NADP+ <=> 3-Hydroxy-3-methyl-2-oxobutanoic acid + NADPH + H+ (R04440, EC 1.1.1.86). Catalysed by ketol-acid reductoisomerase: ilvC.
Alternative to steps 2-3: (S)-2-Acetolactate => (R)-2,3-Dihydroxy-3-methylbutanoate. (R)-2,3-Dihydroxy-3-methylbutanoate + NADP+ <=> (S)-2-Acetolactate + NADPH + H+ (R04439, EC 1.1.1.86). Catalysed by ketol-acid reductoisomerase: ilvC.
4. (R)-2,3-Dihydroxy-3-methylbutanoate => 3-Methyl-2-oxobutanoic acid. (R)-2,3-Dihydroxy-3-methylbutanoate <=> 3-Methyl-2-oxobutanoic acid + H2O (R04441, EC 4.2.1.9). Catalysed by dihydroxy-acid dehydratase: ilvD-1 (Kim5_CH01841).
5. 3-Methyl-2-oxobutanoic acid <=> L-Valine. L-Valine + 2-Oxoglutarate <=> 3-Methyl-2-oxobutanoic acid + L-Glutamate (R01214, EC 2.6.1.42). Catalysed by branched-chain amino acid aminotransferase: Kim5_CH01341, ilvE (Kim5_CH02941).
6. New starting compound: 2-Oxobutanoate => (S)-2-Aceto-2-hydroxybutanoate. Pyruvate + 2-Oxobutanoate <=> (S)-2-Aceto-2-hydroxybutanoate + CO2 (R08648, EC 2.2.1.6). Catalysed by acetolactate synthase I/II/III large subunit: ilvI, Kim5_CH03094, Kim5_PC00263, Kim5_PD00250; acetolactate synthase I/III small subunit: ilvH.
7. (S)-2-Aceto-2-hydroxybutanoate <=> (R)-3-Hydroxy-3-methyl-2-oxopentanoate (R05069, EC 1.1.1.86). Catalysed by ketol-acid reductoisomerase: ilvC.
8. (R)-3-Hydroxy-3-methyl-2-oxopentanoate => (R)-2,3-Dihydroxy-3-methylpentanoate. (R)-2,3-Dihydroxy-3-methylpentanoate + NADP+ <=> (R)-3-Hydroxy-3-methyl-2-oxopentanoate + NADPH + H+ (R05068, EC 1.1.1.86). Catalysed by ketol-acid reductoisomerase: ilvC.
9. (R)-2,3-Dihydroxy-3-methylpentanoate => (S)-3-Methyl-2-oxopentanoic acid. (R)-2,3-Dihydroxy-3-methylpentanoate <=> (S)-3-Methyl-2-oxopentanoic acid + H2O (R05070, EC 4.2.1.9). Catalysed by dihydroxy-acid dehydratase: ilvD-1.
10. (S)-3-Methyl-2-oxopentanoic acid <=> L-Isoleucine. L-Isoleucine + 2-Oxoglutarate <=> (S)-3-Methyl-2-oxopentanoic acid + L-Glutamate (R02199, EC 2.6.1.42). Catalysed by branched-chain amino acid aminotransferase: Kim5_CH01341, ilvE.

Reaction sequence 2
1. L-Aspartate => 4-Phospho-L-aspartate. ATP + L-Aspartate <=> ADP + 4-Phospho-L-aspartate (R00480, EC 2.7.2.4). Catalysed by aspartate kinase: lysC (Kim5_CH04105).
2. 4-Phospho-L-aspartate => L-Aspartate 4-semialdehyde. L-Aspartate 4-semialdehyde + Orthophosphate + NADP+ <=> 4-Phospho-L-aspartate + NADPH + H+ (R02291, EC 1.2.1.11). Catalysed by aspartate-semialdehyde dehydrogenase: asd (Kim5_CH04465).
3. L-Aspartate 4-semialdehyde => (2S,4S)-4-Hydroxy-2,3,4,5-tetrahydrodipicolinate. L-Aspartate 4-semialdehyde + Pyruvate <=> (2S,4S)-4-Hydroxy-2,3,4,5-tetrahydrodipicolinate + H2O (R10147, EC 4.3.3.7). Catalysed by 4-hydroxy-tetrahydrodipicolinate synthase: Kim5_CH00628, dapA-1 (Kim5_CH01519), dapA-2 (Kim5_CH02997), dapA-3 (Kim5_CH03865), Kim5_CH04236, Kim5_PC00104, Kim5_PC00226, Kim5_PC00368, Kim5_PD00317.
4. (2S,4S)-4-Hydroxy-2,3,4,5-tetrahydrodipicolinate => 2,3,4,5-Tetrahydrodipicolinate. 2,3,4,5-Tetrahydrodipicolinate + NAD+ + H2O <=> (2S,4S)-4-Hydroxy-2,3,4,5-tetrahydrodipicolinate + NADH + H+ (R04198, EC 1.17.1.8). Catalysed by 4-hydroxy-tetrahydrodipicolinate reductase: dapB-1 (Kim5_CH00188), dapB-2 (Kim5_CH02739). Alternatively: 2,3,4,5-Tetrahydrodipicolinate + NADP+ + H2O <=> (2S,4S)-4-Hydroxy-2,3,4,5-tetrahydrodipicolinate + NADPH + H+ (R04199, EC 1.17.1.8). Catalysed by 4-hydroxy-tetrahydrodipicolinate reductase: dapB-1, dapB-2.
5. 2,3,4,5-Tetrahydrodipicolinate => N-Succinyl-2-L-amino-6-oxoheptanedioate. Succinyl-CoA + 2,3,4,5-Tetrahydrodipicolinate + H2O <=> CoA + N-Succinyl-2-L-amino-6-oxoheptanedioate (R04365, EC 2.3.1.117). Catalysed by 2,3,4,5-tetrahydropyridine-2,6-dicarboxylate N-succinyltransferase: dapD (Kim5_CH00439).
6. N-Succinyl-2-L-amino-6-oxoheptanedioate => N-Succinyl-LL-2,6-diaminoheptanedioate. N-Succinyl-LL-2,6-diaminoheptanedioate + 2-Oxoglutarate <=> N-Succinyl-2-L-amino-6-oxoheptanedioate + L-Glutamate (R04475, EC 2.6.1.17). Catalysed by acetylornithine/N-succinyldiaminopimelate aminotransferase: argD (Kim5_CH00550).
7. N-Succinyl-LL-2,6-diaminoheptanedioate => LL-2,6-Diaminoheptanedioate. N-Succinyl-LL-2,6-diaminoheptanedioate + H2O <=> Succinate + LL-2,6-Diaminoheptanedioate (R02734, EC 3.5.1.18). Catalysed by succinyl-diaminopimelate desuccinylase: dapE (Kim5_CH00438).
8. LL-2,6-Diaminoheptanedioate <=> meso-2,6-Diaminoheptanedioate (R02735, EC 5.1.1.7). Catalysed by diaminopimelate epimerase: dapF (Kim5_CH04318).
9. meso-2,6-Diaminoheptanedioate => L-Lysine. meso-2,6-Diaminoheptanedioate <=> L-Lysine + CO2 (R00451, EC 4.1.1.20). Catalysed by diaminopimelate decarboxylase: lysA (Kim5_CH04147).

Reaction sequence 3
1. 5-Phospho-alpha-D-ribose 1-diphosphate => 1-(5-Phospho-D-ribosyl)-ATP. 1-(5-Phospho-D-ribosyl)-ATP + Diphosphate <=> ATP + 5-Phospho-alpha-D-ribose 1-diphosphate (R01071, EC 2.4.2.17). Catalysed by ATP phosphoribosyltransferase: hisG (Kim5_CH00939); ATP phosphoribosyltransferase regulatory subunit: hisZ (Kim5_CH00938).
2. 1-(5-Phospho-D-ribosyl)-ATP => Phosphoribosyl-AMP. 1-(5-Phospho-D-ribosyl)-ATP + H2O <=> Phosphoribosyl-AMP + Diphosphate (R04035, EC 3.6.1.31). Catalysed by phosphoribosyl-ATP pyrophosphohydrolase: hisE (Kim5_CH00041).
3. Phosphoribosyl-AMP => 5-(5-Phospho-D-ribosylaminoformimino)-1-(5-phosphoribosyl)-imidazole-4-carboxamide. Phosphoribosyl-AMP + H2O <=> 5-(5-Phospho-D-ribosylaminoformimino)-1-(5-phosphoribosyl)-imidazole-4-carboxamide (R04037, EC 3.5.4.19). Catalysed by phosphoribosyl-AMP cyclohydrolase: hisI (Kim5_CH02316).
4. 5-(5-Phospho-D-ribosylaminoformimino)-1-(5-phosphoribosyl)-imidazole-4-carboxamide <=> N-(5'-Phospho-D-1'-ribulosylformimino)-5-amino-1-(5''-phospho-D-ribosyl)-4-imidazolecarboxamide (R04640, EC 5.3.1.16). Catalysed by phosphoribosylformimino-5-aminoimidazole carboxamide ribotide isomerase: hisA (Kim5_CH00043).
5. N-(5'-Phospho-D-1'-ribulosylformimino)-5-amino-1-(5''-phospho-D-ribosyl)-4-imidazolecarboxamide => D-erythro-1-(Imidazol-4-yl)glycerol 3-phosphate. N-(5'-Phospho-D-1'-ribulosylformimino)-5-amino-1-(5''-phospho-D-ribosyl)-4-imidazolecarboxamide + L-Glutamine <=> D-erythro-1-(Imidazol-4-yl)glycerol 3-phosphate + 1-(5'-Phosphoribosyl)-5-amino-4-imidazolecarboxamide + L-Glutamate (R04558, EC 4.3.2.10). Catalysed by imidazole glycerol-phosphate synthase subunit HisF: hisF-1 (Kim5_CH00042), hisF-2 (Kim5_CH00864); imidazole glycerol-phosphate synthase subunit HisH: hisH-1 (Kim5_CH00046), hisH-2 (Kim5_CH00863).
6. D-erythro-1-(Imidazol-4-yl)glycerol 3-phosphate => 3-(Imidazol-4-yl)-2-oxopropyl phosphate. D-erythro-1-(Imidazol-4-yl)glycerol 3-phosphate <=> 3-(Imidazol-4-yl)-2-oxopropyl phosphate + H2O (R03457, EC 4.2.1.19). Catalysed by imidazoleglycerol-phosphate dehydratase: hisB (Kim5_CH00048).
7. 3-(Imidazol-4-yl)-2-oxopropyl phosphate => L-Histidinol phosphate. L-Histidinol phosphate + 2-Oxoglutarate <=> 3-(Imidazol-4-yl)-2-oxopropyl phosphate + L-Glutamate (R03243, EC 2.6.1.9). Catalysed by histidinol-phosphate aminotransferase: Kim5_CH01500, hisC-1 (Kim5_CH04160), hisC-2 (Kim5_CH04376), hisC-3 (Kim5_PA00354).
8. L-Histidinol phosphate => L-Histidinol. L-Histidinol phosphate + H2O <=> L-Histidinol + Orthophosphate (R03013, EC 3.1.3.15). Catalysed by histidinol-phosphatase: Kim5_CH03913.
9. L-Histidinol => L-Histidinal. L-Histidinol + NAD+ <=> L-Histidinal + NADH + H+ (R03012, EC 1.1.1.23). Catalysed by histidinol dehydrogenase: hisD (Kim5_CH00614).
10. L-Histidinal => L-Histidine. L-Histidinal + H2O + NAD+ <=> L-Histidine + NADH + H+ (R01163, EC 1.1.1.23). Catalysed by histidinol dehydrogenase: hisD.

Reaction sequence 4
1. Phosphoenolpyruvate + D-Erythrose 4-phosphate => 2-Dehydro-3-deoxy-D-arabino-heptonate 7-phosphate. Phosphoenolpyruvate + D-Erythrose 4-phosphate + H2O <=> 2-Dehydro-3-deoxy-D-arabino-heptonate 7-phosphate + Orthophosphate (R01826, EC 2.5.1.54). Catalysed by 3-deoxy-7-phosphoheptulonate synthase: aroG (Kim5_CH02488), Kim5_CH02497.
2. 2-Dehydro-3-deoxy-D-arabino-heptonate 7-phosphate => 3-Dehydroquinate. 2-Dehydro-3-deoxy-D-arabino-heptonate 7-phosphate <=> 3-Dehydroquinate + Orthophosphate (R03083, EC 4.2.3.4). Catalysed by 3-dehydroquinate synthase: aroB (Kim5_CH04176).
3. 3-Dehydroquinate => 3-Dehydroshikimate. 3-Dehydroquinate <=> 3-Dehydroshikimate + H2O (R03084, EC 4.2.1.10). Catalysed by 3-dehydroquinate dehydratase II: aroQ-1 (Kim5_CH02008), aroQ-2 (Kim5_CH02058), aroQ-3 (Kim5_PB00197).
4. 3-Dehydroshikimate => Shikimate. Shikimate + NADP+ <=> 3-Dehydroshikimate + NADPH + H+ (R02413, EC 1.1.1.25). Catalysed by shikimate dehydrogenase: aroE-1 (Kim5_CH00004).
5. Shikimate => Shikimate 3-phosphate. ATP + Shikimate <=> ADP + Shikimate 3-phosphate (R02412, EC 2.7.1.71). Catalysed by shikimate kinase: aroK (Kim5_CH04177).
6. Shikimate 3-phosphate => 5-O-(1-Carboxyvinyl)-3-phosphoshikimate. Phosphoenolpyruvate + Shikimate 3-phosphate <=> Orthophosphate + 5-O-(1-Carboxyvinyl)-3-phosphoshikimate (R03460, EC 2.5.1.19). Catalysed by 3-phosphoshikimate 1-carboxyvinyltransferase: aroA (Kim5_CH01004).
7. 5-O-(1-Carboxyvinyl)-3-phosphoshikimate => Chorismate. 5-O-(1-Carboxyvinyl)-3-phosphoshikimate <=> Chorismate + Orthophosphate (R01714, EC 4.2.3.5). Catalysed by chorismate synthase: aroC (Kim5_CH01050).

Reaction sequence 5
1. Chorismate => Anthranilate. Chorismate + Ammonia <=> Anthranilate + Pyruvate + H2O (R00985, EC 4.1.3.27). Catalysed by anthranilate synthase: trpE(G) (Kim5_CH03338). Alternatively: Chorismate + L-Glutamine <=> Anthranilate + Pyruvate + L-Glutamate (R00986, EC 4.1.3.27). Catalysed by anthranilate synthase: trpE(G).
2. Anthranilate => N-(5-Phospho-D-ribosyl)anthranilate. N-(5-Phospho-D-ribosyl)anthranilate + Diphosphate <=> Anthranilate + 5-Phospho-alpha-D-ribose 1-diphosphate (R01073, EC 2.4.2.18). Catalysed by anthranilate phosphoribosyltransferase: trpD (Kim5_CH02287).
3. N-(5-Phospho-D-ribosyl)anthranilate <=> 1-(2-Carboxyphenylamino)-1-deoxy-D-ribulose 5-phosphate (R03509, EC 5.3.1.24). Catalysed by phosphoribosylanthranilate isomerase: trpF (Kim5_CH00020).
4. 1-(2-Carboxyphenylamino)-1-deoxy-D-ribulose 5-phosphate => Indoleglycerol phosphate. 1-(2-Carboxyphenylamino)-1-deoxy-D-ribulose 5-phosphate <=> Indoleglycerol phosphate + CO2 + H2O (R03508, EC 4.1.1.48). Catalysed by indole-3-glycerol phosphate synthase: trpC (Kim5_CH02288).
5. Indoleglycerol phosphate => L-Tryptophan. L-Serine + Indoleglycerol phosphate <=> L-Tryptophan + D-Glyceraldehyde 3-phosphate + H2O (R02722, EC 4.2.1.20). Catalysed by tryptophan synthase alpha chain: trpA (Kim5_CH00022); tryptophan synthase beta chain: trpB (Kim5_CH00021).

Reaction sequence 6
1. L-Glutamate => N-Acetyl-L-glutamate. Acetyl-CoA + L-Glutamate <=> CoA + N-Acetyl-L-glutamate (R00259, EC 2.3.1.1). Catalysed by glutamate N-acetyltransferase / amino-acid N-acetyltransferase: argJ (Kim5_CH04116).
2. N-Acetyl-L-glutamate => N-Acetyl-L-glutamate 5-phosphate. ATP + N-Acetyl-L-glutamate <=> ADP + N-Acetyl-L-glutamate 5-phosphate (R02649, EC 2.7.2.8). Catalysed by acetylglutamate kinase: argB (Kim5_CH00449).
3. N-Acetyl-L-glutamate 5-phosphate => N-Acetyl-L-glutamate 5-semialdehyde. N-Acetyl-L-glutamate 5-semialdehyde + Orthophosphate + NADP+ <=> N-Acetyl-L-glutamate 5-phosphate + NADPH + H+ (R03443, EC 1.2.1.38). Catalysed by N-acetyl-gamma-glutamyl-phosphate reductase: argC (Kim5_CH01693).
4. N-Acetyl-L-glutamate 5-semialdehyde => N-Acetylornithine. N-Acetylornithine + 2-Oxoglutarate <=> N-Acetyl-L-glutamate 5-semialdehyde + L-Glutamate (R02283, EC 2.6.1.11). Catalysed by acetylornithine/N-succinyldiaminopimelate aminotransferase: argD.
5. N-Acetylornithine => L-Ornithine. N-Acetylornithine + H2O <=> Acetate + L-Ornithine (R00669, EC 3.5.1.16). Catalysed by acetylornithine deacetylase: argE (Kim5_PC00328). Alternatively: N-Acetylornithine + L-Glutamate <=> L-Ornithine + N-Acetyl-L-glutamate (R02282, EC 2.3.1.35). Catalysed by glutamate N-acetyltransferase / amino-acid N-acetyltransferase: argJ.

Reaction sequence 7
1. Glycerone phosphate <=> D-Glyceraldehyde 3-phosphate. D-Glyceraldehyde 3-phosphate <=> Glycerone phosphate (R01015, EC 5.3.1.1). Catalysed by triosephosphate isomerase (TIM): tpiA (Kim5_CH02300).
2. D-Glyceraldehyde 3-phosphate <=> 3-Phospho-D-glyceroyl phosphate. D-Glyceraldehyde 3-phosphate + Orthophosphate + NAD+ <=> 3-Phospho-D-glyceroyl phosphate + NADH + H+ (R01061, EC 1.2.1.12). Catalysed by glyceraldehyde 3-phosphate dehydrogenase (phosphorylating): gap (Kim5_CH03823).
3. 3-Phospho-D-glyceroyl phosphate <=> 3-Phospho-D-glycerate. ATP + 3-Phospho-D-glycerate <=> ADP + 3-Phospho-D-glyceroyl phosphate (R01512, EC 2.7.2.3). Catalysed by phosphoglycerate kinase: pgk (Kim5_CH03827).
4. 3-Phospho-D-glycerate <=> 2-Phospho-D-glycerate. 2-Phospho-D-glycerate <=> 3-Phospho-D-glycerate (R01518, EC 5.4.2.11). Catalysed by 2,3-bisphosphoglycerate-dependent phosphoglycerate mutase: gpmA-1 (Kim5_CH00187), Kim5_CH02478, gpmA-2 (Kim5_PA00195).
5. 2-Phospho-D-glycerate <=> Phosphoenolpyruvate. 2-Phospho-D-glycerate <=> Phosphoenolpyruvate + H2O (R00658, EC 4.2.1.11). Catalysed by enolase 1/2/3: eno-1 (Kim5_CH02088), eno-2 (Kim5_CH02341).
6. Phosphoenolpyruvate => Pyruvate. ATP + Pyruvate <=> ADP + Phosphoenolpyruvate (R00200, EC 2.7.1.40). Catalysed by pyruvate kinase: Kim5_CH03885.

Reaction sequence 8
1. L-Aspartate => 4-Phospho-L-aspartate. Reaction R00480 (lysC), as in step 1 of reaction sequence 2.
2. 4-Phospho-L-aspartate => L-Aspartate 4-semialdehyde. Reaction R02291 (asd), as in step 2 of reaction sequence 2.
3. L-Aspartate 4-semialdehyde => L-Homoserine. L-Homoserine + NAD+ <=> L-Aspartate 4-semialdehyde + NADH + H+ (R01773, EC 1.1.1.3). Catalysed by homoserine dehydrogenase: hom-1 (Kim5_CH02015), hom-2 (Kim5_CH03859). Alternatively: L-Homoserine + NADP+ <=> L-Aspartate 4-semialdehyde + NADPH + H+ (R01775, EC 1.1.1.3). Catalysed by homoserine dehydrogenase: hom-1, hom-2.
4. L-Homoserine => O-Phospho-L-homoserine. ATP + L-Homoserine <=> ADP + O-Phospho-L-homoserine (R01771, EC 2.7.1.39). Catalysed by homoserine kinase type II: thrB (Kim5_CH01075), Kim5_CH03868.
5. O-Phospho-L-homoserine => L-Threonine. O-Phospho-L-homoserine + H2O <=> L-Threonine + Orthophosphate (R01466, EC 4.2.3.1). Catalysed by threonine synthase: thrC (Kim5_CH01102).

Reaction sequence 9
1. D-Fructose 6-phosphate + D-Glyceraldehyde 3-phosphate <=> D-Erythrose 4-phosphate + D-Xylulose 5-phosphate (R01067, EC 2.2.1.1). Catalysed by transketolase: Kim5_CH02524, Kim5_CH02525, cbbT (Kim5_CH03822), Kim5_PB00345, Kim5_PB00346.
2. D-Erythrose 4-phosphate + D-Fructose 6-phosphate <=> Sedoheptulose 7-phosphate + D-Glyceraldehyde 3-phosphate. Sedoheptulose 7-phosphate + D-Glyceraldehyde 3-phosphate <=> D-Erythrose 4-phosphate + D-Fructose 6-phosphate (R08575, EC 2.2.1.2). Catalysed by transaldolase: tal (Kim5_CH04031).
3. Sedoheptulose 7-phosphate + D-Glyceraldehyde 3-phosphate <=> D-Ribose 5-phosphate + D-Xylulose 5-phosphate (R01641, EC 2.2.1.1). Catalysed by transketolase: Kim5_CH02524, Kim5_CH02525, cbbT, Kim5_PB00345, Kim5_PB00346.
4. D-Xylulose 5-phosphate <=> D-Ribulose 5-phosphate. D-Ribulose 5-phosphate <=> D-Xylulose 5-phosphate (R01529, EC 5.1.3.1). Catalysed by ribulose-phosphate 3-epimerase: rpe (Kim5_CH02405).
5. D-Ribulose 5-phosphate <=> D-Ribose 5-phosphate. D-Ribose 5-phosphate <=> D-Ribulose 5-phosphate (R01056, EC 5.3.1.6). Catalysed by ribose 5-phosphate isomerase A: rpiA (Kim5_CH02503).

Reaction sequence 10
1. 3-Phospho-D-glycerate <=> 3-Phosphonooxypyruvate. 3-Phospho-D-glycerate + NAD+ <=> 3-Phosphonooxypyruvate + NADH + H+ (R01513, EC 1.1.1.95). Catalysed by D-3-phosphoglycerate dehydrogenase / 2-oxoglutarate reductase: Kim5_CH02335, serA (Kim5_CH03775).
2. 3-Phosphonooxypyruvate <=> O-Phospho-L-serine. O-Phospho-L-serine + 2-Oxoglutarate <=> 3-Phosphonooxypyruvate + L-Glutamate (R04173, EC 2.6.1.52). Catalysed by phosphoserine aminotransferase: serC (Kim5_CH03776).
3. O-Phospho-L-serine => L-Serine. O-Phospho-L-serine + H2O <=> L-Serine + Orthophosphate (R00582, EC 3.1.3.3). Catalysed by phosphoserine phosphatase: Kim5_CH03001.

Reaction sequence 11
1. Chorismate <=> Prephenate (R01715, EC 5.4.99.5). Catalysed by chorismate mutase: Kim5_CH04321.
2. Prephenate => Phenylpyruvate. Prephenate <=> Phenylpyruvate + H2O + CO2 (R01373, EC 4.2.1.51). Catalysed by prephenate dehydratase: Kim5_CH00148.
3. Phenylpyruvate => L-Phenylalanine. L-Phenylalanine + 2-Oxoglutarate <=> Phenylpyruvate + L-Glutamate (R00694, EC 2.6.1.1, 2.6.1.57, 2.6.1.9). Catalysed by aspartate aminotransferase: aatA-1 (Kim5_CH03258), aatA-2 (Kim5_PD00601); histidinol-phosphate aminotransferase: Kim5_CH01500, hisC-1, hisC-2, hisC-3; aromatic-amino-acid transaminase: Kim5_PC00262.

Reaction sequence 12
1. Chorismate => Prephenate. Reaction R01715 (Kim5_CH04321), as in step 1 of reaction sequence 11.
2. Prephenate => L-Arogenate. Oxaloacetate + L-Arogenate <=> L-Aspartate + Prephenate (R01731, EC 2.6.1.57). Catalysed by aromatic-amino-acid transaminase: Kim5_PC00262.
3. L-Arogenate => L-Tyrosine. L-Arogenate + NAD+ <=> L-Tyrosine + CO2 + NADH + H+ (R00732, EC 1.3.1.43). Catalysed by cyclohexadieny/prephenate dehydrogenase: tyrC (Kim5_CH04159).

Reaction sequence 13
1. Oxaloacetate + Acetyl-CoA => Citrate. Citrate + CoA <=> Acetyl-CoA + H2O + Oxaloacetate (R00351, EC 2.3.3.1). Catalysed by citrate synthase: gltA (Kim5_CH02082), Kim5_CH02295, citA (Kim5_CH02296).
2. Citrate => Isocitrate. Citrate <=> cis-Aconitate + H2O (R01325, EC 4.2.1.3). Catalysed by aconitate hydratase: acnA (Kim5_CH04307). Then: Isocitrate <=> cis-Aconitate + H2O (R01900, EC 4.2.1.3). Catalysed by aconitate hydratase: acnA. Alternatively: Citrate <=> Isocitrate (R01324, EC 4.2.1.3). Catalysed by aconitate hydratase: acnA.
3. Isocitrate => 2-Oxoglutarate. Isocitrate + NADP+ <=> Oxalosuccinate + NADPH + H+ (R01899, EC 1.1.1.42). Catalysed by isocitrate dehydrogenase: icd (Kim5_CH02443). Then: Oxalosuccinate <=> 2-Oxoglutarate + CO2 (R00268, EC 1.1.1.42). Catalysed by isocitrate dehydrogenase: icd. Alternatively: Isocitrate + NADP+ <=> 2-Oxoglutarate + CO2 + NADPH + H+ (R00267, EC 1.1.1.42). Catalysed by isocitrate dehydrogenase: icd.

Reaction sequence 14
1. L-Glutamate => L-Glutamyl 5-phosphate. ATP + L-Glutamate <=> ADP + L-Glutamyl 5-phosphate (R00239, EC 2.7.2.11). Catalysed by glutamate 5-kinase: proB (Kim5_CH04436).
2. L-Glutamyl 5-phosphate => L-Glutamate 5-semialdehyde. L-Glutamate 5-semialdehyde + Orthophosphate + NADP+ <=> L-Glutamyl 5-phosphate + NADPH + H+ (R03313, EC 1.2.1.41). Catalysed by glutamate-5-semialdehyde dehydrogenase: proA (Kim5_CH04437).
3. L-Glutamate 5-semialdehyde => (S)-1-Pyrroline-5-carboxylate. L-Glutamate 5-semialdehyde <=> (S)-1-Pyrroline-5-carboxylate + H2O (R03314). Non-enzymatic.
4. (S)-1-Pyrroline-5-carboxylate => L-Proline. L-Proline + NADP+ <=> (S)-1-Pyrroline-5-carboxylate + NADPH + H+ (R01251, EC 1.5.1.2). Catalysed by pyrroline-5-carboxylate reductase: proC (Kim5_CH03277), Kim5_PC00438.

Reaction sequence 15
1. Carbamoyl phosphate + L-Ornithine => L-Citrulline. Carbamoyl phosphate + L-Ornithine <=> Orthophosphate + L-Citrulline (R01398, EC 2.1.3.3). Catalysed by ornithine carbamoyltransferase: argF (Kim5_CH00551).
2. L-Citrulline + L-Aspartate => N-(L-Arginino)succinate. ATP + L-Citrulline + L-Aspartate <=> AMP + Diphosphate + N-(L-Arginino)succinate (R01954, EC 6.3.4.5). Catalysed by argininosuccinate synthase: argG-1 (Kim5_CH02732), argG-2 (Kim5_CH04288).
3. N-(L-Arginino)succinate => L-Arginine + Fumarate. N-(L-Arginino)succinate <=> Fumarate + L-Arginine (R01086, EC 4.3.2.1). Catalysed by argininosuccinate lyase: argH (Kim5_CH04145).

Reaction sequence 16
1. L-Serine => O-Acetyl-L-serine. L-Serine + Acetyl-CoA <=> O-Acetyl-L-serine + CoA (R00586, EC 2.3.1.30). Catalysed by serine O-acetyltransferase: cysE-1 (Kim5_CH02041), cysE-2 (Kim5_CH03985).
2. O-Acetyl-L-serine + Hydrogen sulfide => L-Cysteine. O-Acetyl-L-serine + Hydrogen sulfide <=> L-Cysteine + Acetate (R00897, EC 2.5.1.47). Catalysed by cysteine synthase: cysK (Kim5_CH00340), cysB (Kim5_CH01915).

Reaction sequence 17 (genes listed for only part of it)
1. L-Aspartate => 4-Phospho-L-aspartate. Reaction R00480 (lysC), as in step 1 of reaction sequence 2.
2. 4-Phospho-L-aspartate => L-Aspartate 4-semialdehyde. Reaction R02291 (asd), as in step 2 of reaction sequence 2.
3. L-Aspartate 4-semialdehyde => L-Homoserine. Reaction R01773 (hom-1, hom-2), as in step 3 of reaction sequence 8. Alternatively: Reaction R01775 (hom-1, hom-2), as in step 3 of reaction sequence 8.
4. L-Homoserine => O-Succinyl-L-homoserine. Succinyl-CoA + L-Homoserine <=> CoA + O-Succinyl-L-homoserine (R01777, EC 2.3.1.46). Catalysed by homoserine O-succinyltransferase/O-acetyltransferase: metA (Kim5_CH04399).
5. O-Succinyl-L-homoserine => L-Cystathionine. Reaction R03260. No gene is listed for this step.
6. From the product of step 3: L-Homoserine => O-Phospho-L-homoserine. Reaction R01771 (thrB, Kim5_CH03868), as in step 4 of reaction sequence 8.
7. O-Phospho-L-homoserine => L-Cystathionine. Reaction R13363. No gene is listed for this step.
8. L-Cystathionine => L-Homocysteine. L-Cystathionine + H2O <=> L-Homocysteine + Ammonia + Pyruvate (R01286, EC 4.4.1.13). Catalysed by cysteine-S-conjugate beta-lyase: metC (Kim5_CH02037).
9. L-Homocysteine => L-Methionine. 5-Methyltetrahydrofolate + L-Homocysteine <=> Tetrahydrofolate + L-Methionine (R00946, EC 2.1.1.13). Catalysed by 5-methyltetrahydrofolate--homocysteine methyltransferase: metH (Kim5_CH03120).

Reaction sequence 18
1. Chorismate => Prephenate. Reaction R01715 (Kim5_CH04321), as in step 1 of reaction sequence 11.
2. Prephenate => 3-(4-Hydroxyphenyl)pyruvate. Prephenate + NAD+ <=> 3-(4-Hydroxyphenyl)pyruvate + CO2 + NADH + H+ (R01728, EC 1.3.1.12). Catalysed by cyclohexadieny/prephenate dehydrogenase: tyrC.
3. 3-(4-Hydroxyphenyl)pyruvate => L-Tyrosine. L-Tyrosine + 2-Oxoglutarate <=> 3-(4-Hydroxyphenyl)pyruvate + L-Glutamate (R00734, EC 2.6.1.1, 2.6.1.57, 2.6.1.9). Catalysed by aspartate aminotransferase: aatA-1, aatA-2; histidinol-phosphate aminotransferase: Kim5_CH01500, hisC-1, hisC-2, hisC-3; aromatic-amino-acid transaminase: Kim5_PC00262.

Reaction sequence 19 (genes listed for only part of it)
1. Pyruvate => (R)-2-Methylmalate. Reaction R07399. No gene is listed for this step.
2. (R)-2-Methylmalate => 2-Methylmaleate. (R)-2-Methylmalate <=> 2-Methylmaleate + H2O (R03896, EC 4.2.1.35). Catalysed by 3-isopropylmalate/(R)-2-methylmalate dehydratase large subunit: leuC (Kim5_CH04329); 3-isopropylmalate/(R)-2-methylmalate dehydratase small subunit: leuD (Kim5_CH04459).
3. 2-Methylmaleate => D-erythro-3-Methylmalate. 2-Methylmaleate + H2O <=> D-erythro-3-Methylmalate (R03898, EC 4.2.1.35). Catalysed by 3-isopropylmalate/(R)-2-methylmalate dehydratase large subunit: leuC; 3-isopropylmalate/(R)-2-methylmalate dehydratase small subunit: leuD.
4. D-erythro-3-Methylmalate => 2-Oxobutanoate. 2-Oxobutanoate + CO2 + NADH + H+ <=> D-erythro-3-Methylmalate + NAD+ (R00994, EC 1.1.1.85). Catalysed by 3-isopropylmalate dehydrogenase: leuB (Kim5_CH04461).

Further reactions
N-Acetyl-L-citrulline => L-Citrulline. N-Acetyl-L-citrulline + H2O <=> Acetate + L-Citrulline (R09107, EC 3.5.1.16). Catalysed by acetylornithine deacetylase: argE.
L-Threonine => 2-Oxobutanoate. L-Threonine <=> 2-Oxobutanoate + Ammonia (R00996, EC 4.3.1.19). Catalysed by threonine dehydratase: ilvA (Kim5_CH01899), Kim5_CH03878, eutB (Kim5_PC00186), tdcB (Kim5_PC00525); L-serine/L-threonine ammonia-lyase: Kim5_CH04460.
L-Methionine => S-Adenosyl-L-methionine. Orthophosphate + Diphosphate + S-Adenosyl-L-methionine <=> ATP + L-Methionine + H2O (R00177, EC 2.5.1.6). Catalysed by S-adenosylmethionine synthetase: metK (Kim5_CH00389).
S-Adenosyl-L-homocysteine => S-Ribosyl-L-homocysteine. S-Adenosyl-L-homocysteine + H2O <=> S-Ribosyl-L-homocysteine + Adenine (R00194, EC 3.2.2.9). Catalysed by adenosylhomocysteine nucleosidase: Kim5_CH00311.
L-Arginine => L-Ornithine + Urea. L-Arginine + H2O <=> L-Ornithine + Urea (R00551, EC 3.5.3.1). Catalysed by arginase: arcB (Kim5_CH04209).
D-Fructose 1,6-bisphosphate <=> D-Glyceraldehyde 3-phosphate. D-Fructose 1,6-bisphosphate <=> Glycerone phosphate + D-Glyceraldehyde 3-phosphate (R01068, EC 4.1.2.13). Catalysed by fructose-bisphosphate aldolase, class I: Kim5_CH03828.
L-Arogenate => L-Phenylalanine. L-Arogenate <=> L-Phenylalanine + H2O + CO2 (R00691, EC 4.2.1.51). Catalysed by prephenate dehydratase: Kim5_CH00148.
D-Ribose 5-phosphate => 5-Phospho-alpha-D-ribose 1-diphosphate. ATP + D-Ribose 5-phosphate <=> AMP + 5-Phospho-alpha-D-ribose 1-diphosphate (R01049, EC 2.7.6.1). Catalysed by ribose-phosphate pyrophosphokinase: prs (Kim5_CH03286).
Pyruvate => Oxaloacetate. ATP + Pyruvate + HCO3- <=> ADP + Orthophosphate + Oxaloacetate (R00344, EC 6.4.1.1). Catalysed by pyruvate carboxylase: pyc (Kim5_CH04368).
3-Methyl-2-oxobutanoic acid => alpha-Isopropylmalate. alpha-Isopropylmalate + CoA <=> Acetyl-CoA + 3-Methyl-2-oxobutanoic acid + H2O (R01213, EC 2.3.3.13). Catalysed by 2-isopropylmalate synthase: Kim5_CH01556, leuA (Kim5_CH03329).
alpha-Isopropylmalate => (2R,3S)-3-Isopropylmalate. (2R,3S)-3-Isopropylmalate <=> alpha-Isopropylmalate (R10170, EC 4.2.1.33). Catalysed by 3-isopropylmalate/(R)-2-methylmalate dehydratase large subunit: leuC; 3-isopropylmalate/(R)-2-methylmalate dehydratase small subunit: leuD.
(2R,3S)-3-Isopropylmalate => 4-Methyl-2-oxopentanoate. (2R,3S)-3-Isopropylmalate + NAD+ <=> 4-Methyl-2-oxopentanoate + CO2 + NADH + H+ (R10052, EC 1.1.1.85). Catalysed by 3-isopropylmalate dehydrogenase: leuB.
L-Aspartate <=> Oxaloacetate. L-Aspartate + 2-Oxoglutarate <=> Oxaloacetate + L-Glutamate (R00355, EC 2.6.1.1). Catalysed by aspartate aminotransferase: aatA-1, aatA-2.
L-Glutamate => L-Glutamine. ATP + L-Glutamate + Ammonia <=> ADP + Orthophosphate + L-Glutamine (R00253, EC 6.3.1.2). Catalysed by glutamine synthetase: Kim5_CH00730, Kim5_CH01483, glnA (Kim5_CH02213), Kim5_CH03102, glnII (Kim5_CH03372).
L-Glutamine => L-Glutamate. 2 L-Glutamate + NADP+ <=> L-Glutamine + 2-Oxoglutarate + NADPH + H+ (R00114, EC 1.4.1.13). Catalysed by glutamate synthase (NADPH) large chain: gltB (Kim5_CH03907); glutamate synthase (NADPH) small chain: gltD (Kim5_CH03906).
L-Threonine <=> Glycine. L-Threonine <=> Glycine + Acetaldehyde (R00751, EC 4.1.2.48). Catalysed by threonine aldolase: ltaE-1 (Kim5_CH03908), ltaE-2 (Kim5_PC00518).
Glycine <=> L-Serine. 5,10-Methylenetetrahydrofolate + Glycine + H2O <=> Tetrahydrofolate + L-Serine (R00945, EC 2.1.2.1). Catalysed by glycine hydroxymethyltransferase: glyA (Kim5_CH01637).
L-Serine => Pyruvate. L-Serine <=> Pyruvate + Ammonia (R00220, EC 4.3.1.17, 4.3.1.19). Catalysed by L-serine dehydratase: sdaA (Kim5_CH02328); threonine dehydratase: ilvA, Kim5_CH03878, eutB, tdcB; L-serine/L-threonine ammonia-lyase: Kim5_CH04460.
(S)-1-Pyrroline-5-carboxylate => L-Proline. L-Proline + NAD+ <=> (S)-1-Pyrroline-5-carboxylate + NADH + H+ (R01248, EC 1.5.1.2). Catalysed by pyrroline-5-carboxylate reductase: proC, Kim5_PC00438.
O-Phospho-L-serine => L-Cysteine. O-Phospho-L-serine + Hydrogen sulfide <=> L-Cysteine + Orthophosphate (R07274, EC 2.5.1.47). Catalysed by cysteine synthase: cysK, cysB.
L-Phenylalanine => L-Tyrosine. Tetrahydrobiopterin + L-Phenylalanine + Oxygen <=> Dihydrobiopterin + L-Tyrosine + H2O (R01795, EC 1.14.16.1). Catalysed by phenylalanine-4-hydroxylase: phhA (Kim5_CH01881).
L-Histidinol => L-Histidine. L-Histidinol + 2 NAD+ + H2O <=> L-Histidine + 2 NADH + 2 H+ (R01158, EC 1.1.1.23). Catalysed by histidinol dehydrogenase: hisD.
L-Leucine <=> 4-Methyl-2-oxopentanoate. L-Leucine + 2-Oxoglutarate <=> 4-Methyl-2-oxopentanoate + L-Glutamate (R01090, EC 2.6.1.42). Catalysed by branched-chain amino acid aminotransferase: Kim5_CH01341, ilvE.

The pathway described above: Biosynthesis of amino acids - Rhizobium sp. Kim5
KEGG pathway rhk01230
Class: Pathway map

Modules complete in this genome
Valine/isoleucine biosynthesis, pyruvate => valine / 2-oxobutanoate => isoleucine (M00019)
Serine biosynthesis, glycerate-3P => serine (M00020)
Cysteine biosynthesis, serine => cysteine (M00021)
Shikimate pathway, phosphoenolpyruvate + erythrose-4P => chorismate (M00022)
Tryptophan biosynthesis, chorismate => tryptophan (M00023)
Phenylalanine biosynthesis, chorismate => phenylpyruvate => phenylalanine (M00024)
Histidine biosynthesis, PRPP => histidine (M00026)
Ornithine biosynthesis, glutamate => ornithine (M00028)
Tyrosine biosynthesis, chorismate => arogenate => tyrosine (M00040)
Citrate cycle, first carbon oxidation, oxaloacetate => 2-oxoglutarate (M00010)
Glycolysis, core module involving three-carbon compounds (M00002)
PRPP biosynthesis, ribose-5P => PRPP (M00005)
Pentose phosphate pathway, non-oxidative phase, fructose-6P => ribose-5P (M00007)
Proline biosynthesis, glutamate => proline (M00015)
Lysine biosynthesis, succinyl-DAP pathway, aspartate => lysine (M00016)
Threonine biosynthesis, aspartate => homoserine => threonine (M00018)
Isoleucine biosynthesis, threonine => 2-oxobutanoate => isoleucine (M00570)
Leucine biosynthesis, 2-oxoisovalerate => 2-oxoisocaproate (M00432)
Arginine biosynthesis, ornithine => arginine (M00844)
